One subsystem of iEC1356_Bl21DE3 with protein synthesis (Gotsmy/FBA-Hyb), a genome-scale metabolic model of an organism or community that the file does not name: 12 reactions and 16 genes.
The model file names no subsystems; reactions are grouped by the subsystem or pathway that their identifiers have in BiGG, VMH, KEGG or MetaCyc, so a group may be only a fragment of its pathway.

reaction | equation | compartment | EC | gene rule | PMID
KDO(2)-lipid IV A transport via ABC system (periplasm to extracellular) | ATP [cytosol] + H2O [cytosol] + KDO(2)-lipid IV(A) [periplasm] => ADP [cytosol] + H+ [cytosol] + KDO(2)-lipid IV(A) [extracellular space] + Phosphate [cytosol] | several | - | ECD_RS15960 and ECD_RS15965 and ECD_RS15955 and ECD_RS21730 and ECD_RS21735 | -
3-deoxy -D-manno-octulosonic -acid 8-phosphate synthase | D-Arabinose 5-phosphate + H2O + Phosphoenolpyruvate => 3-Deoxy-D-manno-octulosonate 8-phosphate + Phosphate | cytosol | 2.5.1.55 | ECD_RS06350 | -
3-deoxy-manno-octulosonate-8-phosphatase | H2O + 3-Deoxy-D-manno-octulosonate 8-phosphate => 3-Deoxy-D-manno-2-octulosonate + Phosphate | cytosol | 3.1.3.45 | ECD_RS15950 | -
3-deoxy-manno-octulosonate cytidylyltransferase | CTP + 3-Deoxy-D-manno-2-octulosonate => CMP-3-deoxy-D-manno-octulosonate + Diphosphate | cytosol | 2.7.7.38 | ECD_RS04895 | -
3-deoxy-D-manno-octulosonic acid transferase | CMP-3-deoxy-D-manno-octulosonate + 2,3,2'3'-Tetrakis(beta-hydroxymyristoyl)-D-glucosaminyl-1,6-beta-D-glucosamine 1,4'-bisphosphate => CMP + H+ + KDO-lipid IV(A) | cytosol | 2.4.99.12 | ECD_RS18240 | -
3-deoxy-D-manno-octulosonic acid transferase | CMP-3-deoxy-D-manno-octulosonate + KDO-lipid IV(A) => CMP + H+ + KDO(2)-lipid IV(A) | cytosol | 2.4.99.13 | ECD_RS18240 | -
UDP-N-acetylglucosamine acyltransferase | (R)-3-Hydroxytetradecanoyl-[acyl-carrier protein] + UDP-N-acetyl-D-glucosamine => Acyl carrier protein + UDP-3-O-(3-hydroxytetradecanoyl)-N-acetylglucosamine | cytosol | 2.3.1.129 | ECD_RS05810 and ECD_RS00930 | -
UDP-3-O-acetylglucosamine deacetylase | H2O + UDP-3-O-(3-hydroxytetradecanoyl)-N-acetylglucosamine => Acetate + UDP-3-O-(3-hydroxytetradecanoyl)-D-glucosamine | cytosol | 3.5.1.108 | ECD_RS00505 | -
UDP-3-O-(3-hydroxymyristoyl)glucosamine acyltransferase | (R)-3-Hydroxytetradecanoyl-[acyl-carrier protein] + UDP-3-O-(3-hydroxytetradecanoyl)-D-glucosamine => Acyl carrier protein + H+ + UDP-2,3-bis(3-hydroxytetradecanoyl)glucosamine | cytosol | 2.3.1.191 | lpxD | -
Lipid A disaccaride synthase | 2,3-Bis(3-hydroxytetradecanoyl)-beta-D-glucosaminyl 1-phosphate + UDP-2,3-bis(3-hydroxytetradecanoyl)glucosamine => H+ + Lipid A Disaccharide + UDP | cytosol | 2.4.1.182 | ECD_RS00935 | -
Tetraacyldisaccharide 4'kinase | ATP + Lipid A Disaccharide => ADP + H+ + 2,3,2'3'-Tetrakis(beta-hydroxymyristoyl)-D-glucosaminyl-1,6-beta-D-glucosamine 1,4'-bisphosphate | cytosol | 2.7.1.130 | ECD_RS04880 | -
UDP-sugar hydrolase | H2O + UDP-2,3-bis(3-hydroxytetradecanoyl)glucosamine => 2 H+ + 2,3-Bis(3-hydroxytetradecanoyl)-beta-D-glucosaminyl 1-phosphate + UMP | cytosol | 3.6.1.54 | ECD_RS02465 | -

Subsystem: Lipopolysaccharide Biosynthesis / Recycling